A KEGG organism pathway
Organism: Mycobacterium avium subsp. paratuberculosis MAP4 (Prokaryotes > Bacteria > Actinomycetota > Mycobacterium)
Projected from a reference pathway through KEGG orthologs, so not all of it need apply to this organism.
Only part of this genome's gene assignments is listed here.

Reactions:
2-Hydroxy-2,4-pentadienoate => 4-Hydroxy-2-oxopentanoate. 2-Hydroxy-2,4-pentadienoate + H2O <=> 4-Hydroxy-2-oxopentanoate (R02601, EC 4.2.1.80). Catalysed by 2-keto-4-pentenoate hydratase: MAP4_3336.
4-Hydroxy-2-oxopentanoate => Pyruvate + Acetaldehyde. Acetaldehyde + Pyruvate <=> 4-Hydroxy-2-oxopentanoate (R00750, EC 4.1.3.39). Catalysed by 4-hydroxy 2-oxovalerate aldolase: MAP4_3334.
Acetaldehyde => Acetyl-CoA. Acetaldehyde + CoA + NAD+ <=> Acetyl-CoA + NADH + H+ (R00228, EC 1.2.1.10). Catalysed by acetaldehyde dehydrogenase: MAP4_3335.

Name of this pathway: Dioxin degradation - Mycobacterium avium subsp. paratuberculosis MAP4
KEGG pathway mao00621
Class: Metabolism > Xenobiotics biodegradation and metabolism

Dioxins and dioxin-like compounds, including PCDDs, PCDFs and PCBs, are persistent organic pollutants (POPs) that are resistant to environmental degradation. However, POPs can be degraded by certain microorganisms with acquisition of a novel set of enzymes, such as biphenyl degradation by Paraburkholderia xenovorans LB400 involving four novel enzymes encoded in operon-like structures. DDT, another POP, and carbazol are also known to be degraded in similar pathways.
